Organism: Acinetobacter radioresistens NIPH 2130
Category: Metabolite Pathway / Metabolic
Propagated by homology from SMP0000903

Description
The degradation of galactose, also known as Leloir pathway, requires 3 main enzymes once Beta-D-galactose has been converted to galactose through an Aldose-1-epimerase. These are: galactokinase , galactose-1-phosphate uridylyltransferase and UDP-glucose 4-epimerase. Beta-D-galactose can be uptaken from the environment through a galactose proton symporter. It can also be produced by lactose degradation involving a lactose permease to uptake lactose from the environment and a beta-galactosidase to turn lactose into Beta-D-galactose. Galactose is degraded through the following process: Beta-D-galactose is introduced into the cytoplasm through a galactose proton symporter, or it can be synthesized from an alpha lactose that is introduced into the cytoplasm through a lactose permease. Alpha lactose interacts with water through a beta-galactosidase resulting in a beta-D-glucose and beta-D-galactose. Beta-D-galactose is isomerized into D-galactose. D-Galactose undergoes phosphorylation through a galactokinase, hence producing galactose 1 phosphate. On the other side of the pathway, a gluose-1-phosphate (product of the interaction of alpha-D-glucose 6-phosphate with a phosphoglucomutase resulting in a alpha-D-glucose-1-phosphate, an isomer of Glucose 1-phosphate, or an isomer of Beta-D-glucose 1-phosphate) interacts with UTP and a hydrogen ion in order to produce a uridine diphosphate glucose. This is followed by the interaction of galactose-1-phosphate with an established amount of uridine diphosphate glucose through a galactose-1-phosphate uridylyltransferase, which in turn output a glucose-1-phosphate and a uridine diphosphate galactose. The glucose -1-phosphate is transformed into a uridine diphosphate glucose through UTP--glucose-1-phosphate uridylyltransferase. The product, uridine diphosphate glucose, can undergo a reversible reaction in which it can be turned into uridine diphosphategalactose through an UDP-glucose 4-epimerase, and so the cycle can keep going as long as more lactose or galactose is imported into the cell.

Pathway: Galactose Degradation/Leloir Pathway (SMP0426043)